Metabolic pathways - Giardia lamblia (part 1 of 2)
KEGG pathway gla01100
Organism: Giardia lamblia (Eukaryotes > Protists > Metamonada > Diplomonads)
Derived from the reference map by orthology, which does not show that the pathway is active here.
Only part of this genome's gene assignments is listed here.
Class: Pathway map

[UDP-Glc biosynthesis, Glc => UDP-Glc (module M00549, complete in this genome)]
1. alpha-D-Glucose <=> alpha-D-Glucose 6-phosphate. ATP + alpha-D-Glucose <=> ADP + alpha-D-Glucose 6-phosphate (R01786, EC 2.7.1.2). Catalysed by glucokinase: GL50803_008826.
2. alpha-D-Glucose 6-phosphate <=> D-Glucose 1-phosphate. D-Glucose 1-phosphate <=> alpha-D-Glucose 6-phosphate (R00959, EC 5.4.2.2). Catalysed by phosphoglucomutase / phosphopentomutase: GL50803_0011448, GL50803_0017254.
3. D-Glucose 1-phosphate <=> UDP-glucose. UTP + D-Glucose 1-phosphate <=> Diphosphate + UDP-glucose (R00289, EC 2.7.7.9). Catalysed by UTP--glucose-1-phosphate uridylyltransferase: GL50803_0029307.

[Reductive pentose phosphate cycle (Calvin cycle) (module M00165, partly present)]
1. CO2 + D-Ribulose 1,5-bisphosphate <=> 3-Phospho-D-glycerate. Reaction R00024.
2. 3-Phospho-D-glycerate <=> 3-Phospho-D-glyceroyl phosphate. ATP + 3-Phospho-D-glycerate <=> ADP + 3-Phospho-D-glyceroyl phosphate (R01512, EC 2.7.2.3). Catalysed by phosphoglycerate kinase: GL50803_0090872.
3. 3-Phospho-D-glyceroyl phosphate <=> D-Glyceraldehyde 3-phosphate. D-Glyceraldehyde 3-phosphate + Orthophosphate + NAD+ <=> 3-Phospho-D-glyceroyl phosphate + NADH + H+ (R01061, EC 1.2.1.12). Catalysed by glyceraldehyde 3-phosphate dehydrogenase (phosphorylating): GL50803_0017043, GL50803_006687.
4. D-Glyceraldehyde 3-phosphate <=> Glycerone phosphate (R01015, EC 5.3.1.1). Catalysed by triosephosphate isomerase (TIM): GL50803_0093938.
5. D-Glyceraldehyde 3-phosphate + Glycerone phosphate <=> D-Fructose 1,6-bisphosphate. D-Fructose 1,6-bisphosphate <=> Glycerone phosphate + D-Glyceraldehyde 3-phosphate (R01068, EC 4.1.2.13). Catalysed by fructose-bisphosphate aldolase, class II: GL50803_0011043.
6. D-Fructose 1,6-bisphosphate <=> D-Fructose 6-phosphate. Reaction R00762.
7. D-Fructose 6-phosphate + D-Glyceraldehyde 3-phosphate <=> D-Erythrose 4-phosphate + D-Xylulose 5-phosphate (R01067, EC 2.2.1.1). Catalysed by transketolase: GL50803_009704.
8. D-Erythrose 4-phosphate + Glycerone phosphate <=> Sedoheptulose 1,7-bisphosphate. Sedoheptulose 1,7-bisphosphate <=> Glycerone phosphate + D-Erythrose 4-phosphate (R01829, EC 4.1.2.13). Catalysed by fructose-bisphosphate aldolase, class II: GL50803_0011043.
9. From the product of step 7: D-Erythrose 4-phosphate + D-Fructose 6-phosphate <=> Sedoheptulose 7-phosphate + D-Glyceraldehyde 3-phosphate. Reaction R08575.
10. From the product of step 8: Sedoheptulose 1,7-bisphosphate <=> Sedoheptulose 7-phosphate. Reaction R01845.
11. Sedoheptulose 7-phosphate + D-Glyceraldehyde 3-phosphate <=> D-Ribose 5-phosphate + D-Xylulose 5-phosphate (R01641, EC 2.2.1.1). Catalysed by transketolase: GL50803_009704.
12. D-Ribose 5-phosphate <=> D-Ribulose 5-phosphate (R01056, EC 5.3.1.6). Catalysed by ribose 5-phosphate isomerase B: GL50803_0027614.
13. From the product of step 11: D-Xylulose 5-phosphate <=> D-Ribulose 5-phosphate. D-Ribulose 5-phosphate <=> D-Xylulose 5-phosphate (R01529, EC 5.1.3.1). Catalysed by ribulose-phosphate 3-epimerase: GL50803_0010324.
14. D-Ribulose 5-phosphate <=> D-Ribulose 1,5-bisphosphate. Reaction R01523.

[Gluconeogenesis, oxaloacetate => fructose-6P (module M00003, partly present)]
1. Oxaloacetate <=> Phosphoenolpyruvate. GTP + Oxaloacetate <=> GDP + Phosphoenolpyruvate + CO2 (R00431, EC 4.1.1.32). Catalysed by phosphoenolpyruvate carboxykinase (GTP): GL50803_0010623. Alternatively: ITP + Oxaloacetate <=> IDP + Phosphoenolpyruvate + CO2 (R00726, EC 4.1.1.32). Catalysed by phosphoenolpyruvate carboxykinase (GTP): GL50803_0010623.
2. Phosphoenolpyruvate <=> 2-Phospho-D-glycerate. 2-Phospho-D-glycerate <=> Phosphoenolpyruvate + H2O (R00658, EC 4.2.1.11). Catalysed by enolase 1/2/3: GL50803_0011118.
3. 2-Phospho-D-glycerate <=> 3-Phospho-D-glycerate (R01518, EC 5.4.2.12). Catalysed by 2,3-bisphosphoglycerate-independent phosphoglycerate mutase: GL50803_008822.
4. 3-Phospho-D-glycerate <=> 3-Phospho-D-glyceroyl phosphate. Reaction R01512 (GL50803_0090872), as in step 2 of module M00165.
5. 3-Phospho-D-glyceroyl phosphate <=> D-Glyceraldehyde 3-phosphate. Reaction R01061 (GL50803_0017043, GL50803_006687), as in step 3 of module M00165.
6. D-Glyceraldehyde 3-phosphate <=> Glycerone phosphate. Reaction R01015 (GL50803_0093938), as in step 4 of module M00165.
7. Glycerone phosphate + D-Glyceraldehyde 3-phosphate <=> D-Fructose 1,6-bisphosphate. Reaction R01068 (GL50803_0011043), as in step 5 of module M00165.
8. D-Fructose 1,6-bisphosphate <=> D-Fructose 6-phosphate. Reaction R00762.

[Pentose phosphate pathway (Pentose phosphate cycle) (module M00004, partly present)]
1. beta-D-Glucose 6-phosphate <=> D-Glucono-1,5-lactone 6-phosphate. Reaction R02736 or R10907.
2. D-Glucono-1,5-lactone 6-phosphate <=> 6-Phospho-D-gluconate. Reaction R02035.
3. 6-Phospho-D-gluconate <=> D-Ribulose 5-phosphate. Reaction R01528 or R10221.
4. D-Ribulose 5-phosphate <=> D-Xylulose 5-phosphate. Reaction R01529 (GL50803_0010324), as in step 13 of module M00165.
5. From the product of step 3: D-Ribulose 5-phosphate <=> D-Ribose 5-phosphate. Reaction R01056 (GL50803_0027614), as in step 12 of module M00165.
6. D-Ribose 5-phosphate + D-Xylulose 5-phosphate <=> Sedoheptulose 7-phosphate + D-Glyceraldehyde 3-phosphate. Reaction R01641 (GL50803_009704), as in step 11 of module M00165.
7. Sedoheptulose 7-phosphate + D-Glyceraldehyde 3-phosphate <=> D-Erythrose 4-phosphate + D-Fructose 6-phosphate. Reaction R08575.
8. D-Erythrose 4-phosphate + D-Xylulose 5-phosphate <=> D-Fructose 6-phosphate + D-Glyceraldehyde 3-phosphate. Reaction R01067 (GL50803_009704), as in step 7 of module M00165.
9. D-Fructose 6-phosphate <=> alpha-D-Glucose 6-phosphate. alpha-D-Glucose 6-phosphate <=> D-Fructose 6-phosphate (R13199, EC 5.3.1.9). Catalysed by glucose-6-phosphate isomerase: GL50803_009115.
10. alpha-D-Glucose 6-phosphate <=> beta-D-Glucose 6-phosphate (R02739, EC 5.3.1.9). Catalysed by glucose-6-phosphate isomerase: GL50803_009115.

[C5 isoprenoid biosynthesis, mevalonate pathway (module M00095, partly present)]
1. Acetyl-CoA <=> Acetoacetyl-CoA. 2 Acetyl-CoA <=> CoA + Acetoacetyl-CoA (R00238, EC 2.3.1.9). Catalysed by acetyl-CoA C-acetyltransferase: GL50803_003287.
2. Acetoacetyl-CoA + Acetyl-CoA <=> (S)-3-Hydroxy-3-methylglutaryl-CoA. (S)-3-Hydroxy-3-methylglutaryl-CoA + CoA <=> Acetyl-CoA + H2O + Acetoacetyl-CoA (R01978, EC 2.3.3.10). Catalysed by hydroxymethylglutaryl-CoA synthase: GL50803_0013962.
3. (S)-3-Hydroxy-3-methylglutaryl-CoA <=> (R)-Mevalonate. Reaction R02082.
4. (R)-Mevalonate <=> (R)-5-Phosphomevalonate. ATP + (R)-Mevalonate <=> ADP + (R)-5-Phosphomevalonate (R02245, EC 2.7.1.36). Catalysed by mevalonate kinase: GL50803_004964.
5. (R)-5-Phosphomevalonate <=> (R)-5-Diphosphomevalonate. Reaction R03245.
6. (R)-5-Diphosphomevalonate <=> Isopentenyl diphosphate. ATP + (R)-5-Diphosphomevalonate <=> ADP + Orthophosphate + Isopentenyl diphosphate + CO2 (R01121, EC 4.1.1.33). Catalysed by diphosphomevalonate decarboxylase: GL50803_0023420.
7. Isopentenyl diphosphate <=> Dimethylallyl diphosphate (R01123, EC 5.3.3.2). Catalysed by isopentenyl-diphosphate Delta-isomerase: GL50803_006335.

[Deoxyribonucleotide biosynthesis, ADP/GDP/CDP/UDP => dATP/dGTP/dCTP/dUTP (module M00053, partly present)]
1. ADP <=> dADP. Reaction R02017.
2. dADP <=> dATP. ATP + dADP <=> ADP + dATP (R01137, EC 2.7.4.6). Catalysed by nucleoside-diphosphate kinase: GL50803_0011301, GL50803_0014135.
3. New starting compound: GDP <=> dGDP. Reaction R02019.
4. dGDP <=> dGTP. ATP + dGDP <=> ADP + dGTP (R01857, EC 2.7.4.6). Catalysed by nucleoside-diphosphate kinase: GL50803_0011301, GL50803_0014135.
5. New starting compound: CDP <=> dCDP. Reaction R02024.
6. dCDP <=> dCTP. ATP + dCDP <=> ADP + dCTP (R02326, EC 2.7.4.6). Catalysed by nucleoside-diphosphate kinase: GL50803_0011301, GL50803_0014135.
7. New starting compound: UDP <=> dUDP. Reaction R02018.
8. dUDP <=> dUTP. ATP + dUDP <=> ADP + dUTP (R02331, EC 2.7.4.6). Catalysed by nucleoside-diphosphate kinase: GL50803_0011301, GL50803_0014135.

[Pyrimidine ribonucleotide biosynthesis, UMP => UDP/UTP,CDP/CTP (module M00052, partly present)]
1. UMP <=> UDP. ATP + UMP <=> ADP + UDP (R00158, EC 2.7.4.14). Catalysed by UMP-CMP kinase: GL50803_0090402.
2. UDP <=> UTP. ATP + UDP <=> ADP + UTP (R00156, EC 2.7.4.6). Catalysed by nucleoside-diphosphate kinase: GL50803_0011301, GL50803_0014135.
3. UTP <=> CTP. Reaction R00571 or R00573.
4. CTP <=> CDP. ATP + CDP <=> ADP + CTP (R00570, EC 2.7.4.6). Catalysed by nucleoside-diphosphate kinase: GL50803_0011301, GL50803_0014135.

[Glycogen biosynthesis, glucose-1P => glycogen/starch (module M00854, partly present)]
1. D-Glucose 1-phosphate <=> UDP-glucose. Reaction R00289 (GL50803_0029307), as in step 3 of module M00549.
2. UDP-glucose <=> Amylose. UDP-glucose + Amylose <=> UDP + Amylose (R00292, EC 2.4.1.11). Catalysed by glycogen synthase: GL50803_00104031.
3. From the substrate of step 1: D-Glucose 1-phosphate <=> ADP-glucose. Reaction R00948.
4. ADP-glucose <=> Amylose. Reaction R02421.
5. Amylose <=> Starch (R02110, EC 2.4.1.18). Catalysed by 1,4-alpha-glucan branching enzyme: GL50803_0015823.

[C10-C20 isoprenoid biosynthesis, bacteria (module M00364, partly present)]
1. Dimethylallyl diphosphate + Isopentenyl diphosphate <=> Geranyl diphosphate. Dimethylallyl diphosphate + Isopentenyl diphosphate <=> Diphosphate + Geranyl diphosphate (R01658, EC 2.5.1.1). Catalysed by farnesyl diphosphate synthase: GL50803_006633.
2. Geranyl diphosphate + Isopentenyl diphosphate <=> trans,trans-Farnesyl diphosphate. Geranyl diphosphate + Isopentenyl diphosphate <=> Diphosphate + trans,trans-Farnesyl diphosphate (R02003, EC 2.5.1.10). Catalysed by farnesyl diphosphate synthase: GL50803_006633.
3. trans,trans-Farnesyl diphosphate + Isopentenyl diphosphate <=> Geranylgeranyl diphosphate. Reaction R02061.

[Adenine ribonucleotide biosynthesis, IMP => ADP,ATP (module M00049, partly present)]
1. IMP <=> N6-(1,2-Dicarboxyethyl)-AMP. Reaction R01135.
2. N6-(1,2-Dicarboxyethyl)-AMP <=> AMP. Reaction R01083.
3. AMP <=> ADP. ATP + AMP <=> 2 ADP (R00127, EC 2.7.4.3). Catalysed by adenylate kinase: GL50803_0028234, GL50803_004849; adenylate kinase: GL50803_0017258.
4. ADP <=> ATP. ATP + NDP <=> ADP + Nucleoside triphosphate (R00331, EC 2.7.4.6). Catalysed by nucleoside-diphosphate kinase: GL50803_0011301, GL50803_0014135.

[Guanine ribonucleotide biosynthesis, IMP => GDP,GTP (module M00050, partly present)]
1. IMP <=> Xanthosine 5'-phosphate. Reaction R01130.
2. Xanthosine 5'-phosphate <=> GMP. Reaction R01230 or R01231.
3. GMP <=> GDP. ATP + GMP <=> ADP + GDP (R00332, EC 2.7.4.8). Catalysed by guanylate kinase: GL50803_007203.
4. GDP <=> GTP. ATP + GDP <=> ADP + GTP (R00330, EC 2.7.4.6). Catalysed by nucleoside-diphosphate kinase: GL50803_0011301, GL50803_0014135.

[Inositol phosphate metabolism, PI=> PIP2 => Ins(1,4,5)P3 => Ins(1,3,4,5)P4 (module M00130, partly present)]
1. 1-Phosphatidyl-D-myo-inositol <=> 1-Phosphatidyl-1D-myo-inositol 4-phosphate. ATP + 1-Phosphatidyl-D-myo-inositol <=> ADP + 1-Phosphatidyl-1D-myo-inositol 4-phosphate (R03361, EC 2.7.1.67). Catalysed by phosphatidylinositol 4-kinase A: GL50803_0016558.
2. 1-Phosphatidyl-1D-myo-inositol 4-phosphate <=> 1-Phosphatidyl-D-myo-inositol 4,5-bisphosphate. ATP + 1-Phosphatidyl-1D-myo-inositol 4-phosphate <=> ADP + 1-Phosphatidyl-D-myo-inositol 4,5-bisphosphate (R03469, EC 2.7.1.68). Catalysed by 1-phosphatidylinositol-4-phosphate 5-kinase: GL50803_0011897.
3. 1-Phosphatidyl-D-myo-inositol 4,5-bisphosphate <=> D-myo-Inositol 1,4,5-trisphosphate. Reaction R03435.
4. D-myo-Inositol 1,4,5-trisphosphate <=> 1D-myo-Inositol 1,3,4,5-tetrakisphosphate. Reaction R03433.

[Phosphatidylethanolamine (PE) biosynthesis, PA => PS => PE (module M00093, partly present)]
1. Phosphatidate <=> CDP-diacylglycerol. CTP + Phosphatidate <=> Diphosphate + CDP-diacylglycerol (R01799, EC 2.7.7.41). Catalysed by phosphatidate cytidylyltransferase: GL50803_0016906.
2. CDP-diacylglycerol <=> Phosphatidylserine. Reaction R01800.
3. Phosphatidylserine <=> Phosphatidylethanolamine. Phosphatidylserine <=> Phosphatidylethanolamine + CO2 (R02055, EC 4.1.1.65). Catalysed by phosphatidylserine decarboxylase: GL50803_0016495.

[UDP-GlcNAc biosynthesis, eukaryotes, Fru-6P => UDP-GlcNAc (module M00892, partly present)]
1. D-Fructose 6-phosphate <=> D-Glucosamine 6-phosphate. Reaction R00768.
2. D-Glucosamine 6-phosphate <=> N-Acetyl-D-glucosamine 6-phosphate. Acetyl-CoA + D-Glucosamine 6-phosphate <=> CoA + N-Acetyl-D-glucosamine 6-phosphate (R02058, EC 2.3.1.4). Catalysed by glucosamine-phosphate N-acetyltransferase: GL50803_0014259, GL50803_0014651.
3. N-Acetyl-D-glucosamine 6-phosphate <=> N-Acetyl-alpha-D-glucosamine 1-phosphate. Reaction R08193.
4. N-Acetyl-alpha-D-glucosamine 1-phosphate <=> UDP-N-acetyl-alpha-D-glucosamine. UTP + N-Acetyl-alpha-D-glucosamine 1-phosphate <=> Diphosphate + UDP-N-acetyl-alpha-D-glucosamine (R00416, EC 2.7.7.23). Catalysed by UDP-N-acetylglucosamine/UDP-N-acetylgalactosamine diphosphorylase: GL50803_0016217.

[GDP-Man biosynthesis, Man => GDP-Man (module M01015, partly present)]
1. D-Mannose <=> D-Mannose 6-phosphate. Reaction R01326.
2. D-Mannose 6-phosphate <=> D-Mannose 1-phosphate (R01818, EC 5.4.2.8). Catalysed by phosphomannomutase: GL50803_0016069.
3. D-Mannose 1-phosphate <=> GDP-mannose. GTP + D-Mannose 1-phosphate <=> Diphosphate + GDP-mannose (R00885, EC 2.7.7.13). Catalysed by mannose-1-phosphate guanylyltransferase: GL50803_0016598.

[Further reactions]
  3-Oxohexanoyl-CoA <=> Butanoyl-CoA + Acetyl-CoA. Acetyl-CoA + Butanoyl-CoA <=> CoA + 3-Oxohexanoyl-CoA (R01177, EC 2.3.1.9). Catalysed by acetyl-CoA C-acetyltransferase: GL50803_003287.
  Dolichyl phosphate <=> N-Acetyl-D-glucosaminyldiphosphodolichol. UDP-N-acetyl-alpha-D-glucosamine + Dolichyl phosphate <=> UMP + N-Acetyl-D-glucosaminyldiphosphodolichol (R05969, EC 2.7.8.15). Catalysed by UDP-N-acetylglucosamine--dolichyl-phosphate N-acetylglucosaminephosphotransferase: GL50803_0015889.
  N-Acetyl-D-glucosaminyldiphosphodolichol <=> N,N'-Chitobiosyldiphosphodolichol. UDP-N-acetyl-D-glucosamine + N-Acetyl-D-glucosaminyldiphosphodolichol <=> UDP + N,N'-Chitobiosyldiphosphodolichol (R05970, EC 2.4.1.141). Catalysed by beta-1,4-N-acetylglucosaminyltransferase: GL50803_00102978.
  Oxaloacetate <=> (S)-Malate. (S)-Malate + NAD+ <=> Oxaloacetate + NADH + H+ (R00342, EC 1.1.1.37). Catalysed by malate dehydrogenase: GL50803_003331.
  5'-Methylthioadenosine <=> 5-Methylthio-D-ribose. 5'-Methylthioadenosine + H2O <=> Adenine + 5-Methylthio-D-ribose (R01401, EC 3.2.2.9). Catalysed by adenosylhomocysteine nucleosidase: GL50803_004059.
  3-Methyl-2-oxobutanoic acid <=> L-Valine. L-Valine + 2-Oxoglutarate <=> 3-Methyl-2-oxobutanoic acid + L-Glutamate (R01214, EC 2.6.1.42). Catalysed by branched-chain amino acid aminotransferase: GL50803_006184.
  (S)-3-Methyl-2-oxopentanoic acid <=> L-Isoleucine. L-Isoleucine + 2-Oxoglutarate <=> (S)-3-Methyl-2-oxopentanoic acid + L-Glutamate (R02199, EC 2.6.1.42). Catalysed by branched-chain amino acid aminotransferase: GL50803_006184.
  L-Glutamate <=> L-Glutamyl-tRNA(Glu). tRNA(Glu) + L-Glutamate + ATP <=> L-Glutamyl-tRNA(Glu) + Diphosphate + AMP (R05578, EC 6.1.1.17). Catalysed by glutamyl-tRNA synthetase: GL50803_0086681.
  Glyoxylate + L-Glutamate <=> 2-Oxoglutarate + Glycine. Glycine + 2-Oxoglutarate <=> Glyoxylate + L-Glutamate (R00372, EC 2.6.1.4, 2.6.1.44). Catalysed by glutamate--glyoxylate aminotransferase: GL50803_0016363.
  Glyoxylate <=> Glycine. L-Alanine + Glyoxylate <=> Pyruvate + Glycine (R00369, EC 2.6.1.44). Catalysed by glutamate--glyoxylate aminotransferase: GL50803_0016363.
  Uridine <=> alpha-D-Ribose 1-phosphate. Uridine + Orthophosphate <=> Uracil + alpha-D-Ribose 1-phosphate (R01876, EC 2.4.2.3). Catalysed by uridine phosphorylase: GL50803_009779.
  Riboflavin <=> FMN. ATP + Riboflavin <=> ADP + FMN (R00549, EC 2.7.1.26). Catalysed by riboflavin kinase: GL50803_009698.
  FMN <=> FAD. ATP + FMN <=> Diphosphate + FAD (R00161, EC 2.7.7.2). Catalysed by FAD synthetase: GL50803_0016269.
  1-Phosphatidyl-D-myo-inositol <=> (GlcNAc)1 (Ino-P)1. UDP-N-acetyl-D-glucosamine + 1-Phosphatidyl-D-myo-inositol <=> UDP + G00143 (R05916, EC 2.4.1.198). Catalysed by phosphatidylinositol N-acetylglucosaminyltransferase subunit A: GL50803_00113610.
  Nicotinate D-ribonucleotide <=> Deamino-NAD+. ATP + Nicotinate D-ribonucleotide <=> Diphosphate + Deamino-NAD+ (R03005, EC 2.7.7.1, 2.7.7.18). Catalysed by nicotinamide mononucleotide adenylyltransferase: GL50803_0013672, GL50803_0092618.
  L-Leucine <=> 4-Methyl-2-oxopentanoate. L-Leucine + 2-Oxoglutarate <=> 4-Methyl-2-oxopentanoate + L-Glutamate (R01090, EC 2.6.1.42). Catalysed by branched-chain amino acid aminotransferase: GL50803_006184.
  Oxaloacetate <=> L-Aspartate. L-Aspartate + 2-Oxoglutarate <=> Oxaloacetate + L-Glutamate (R00355, EC 2.6.1.1). Catalysed by aspartate aminotransferase, cytoplasmic: GL50803_0091056.
  Pyruvate <=> L-Alanine. L-Alanine + 2-Oxoglutarate <=> Pyruvate + L-Glutamate (R00258, EC 2.6.1.2). Catalysed by alanine transaminase: GL50803_0012150; glutamate--glyoxylate aminotransferase: GL50803_0016363.
  IMP <=> Inosine. IMP + H2O <=> Inosine + Orthophosphate (R01126, EC 3.1.3.5). Catalysed by 5'-nucleotidase: GL50803_00678.
  AMP <=> Adenosine. AMP + H2O <=> Adenosine + Orthophosphate (R00183, EC 3.1.3.5). Catalysed by 5'-nucleotidase: GL50803_00678.
  L-Threonine <=> 2-Oxobutanoate. L-Threonine <=> 2-Oxobutanoate + Ammonia (R00996, EC 4.3.1.19). Catalysed by threonine dehydratase: GL50803_0012108.
  S-Adenosyl-L-homocysteine <=> S-Ribosyl-L-homocysteine. S-Adenosyl-L-homocysteine + H2O <=> S-Ribosyl-L-homocysteine + Adenine (R00194, EC 3.2.2.9). Catalysed by adenosylhomocysteine nucleosidase: GL50803_004059.
  dTMP <=> dTDP. ATP + dTMP <=> ADP + dTDP (R02094, EC 2.7.4.9). Catalysed by dTMP kinase: GL50803_0015380.
  dTDP <=> dTTP. ATP + dTDP <=> ADP + dTTP (R02093, EC 2.7.4.6). Catalysed by nucleoside-diphosphate kinase: GL50803_0011301, GL50803_0014135.
  (2R)-3-Sulfolactate <=> 3-Sulfopyruvate. (2R)-3-Sulfolactate + NAD+ <=> 3-Sulfopyruvate + NADH + H+ (R07136, EC 1.1.1.37). Catalysed by malate dehydrogenase: GL50803_003331.
  L-Tyrosine <=> 3-(4-Hydroxyphenyl)pyruvate. L-Tyrosine + 2-Oxoglutarate <=> 3-(4-Hydroxyphenyl)pyruvate + L-Glutamate (R00734, EC 2.6.1.1). Catalysed by aspartate aminotransferase, cytoplasmic: GL50803_0091056.
  Pantothenate <=> D-4'-Phosphopantothenate. ATP + Pantothenate <=> ADP + D-4'-Phosphopantothenate (R03018, EC 2.7.1.33). Catalysed by type II pantothenate kinase: GL50803_005857.
  Palmitoyl-CoA <=> 3-Dehydrosphinganine. Palmitoyl-CoA + L-Serine <=> 3-Dehydrosphinganine + CoA + CO2 (R01281, EC 2.3.1.50). Catalysed by serine palmitoyltransferase: GL50803_0014374.
  L-Serine <=> Pyruvate. L-Serine <=> Pyruvate + Ammonia (R00220, EC 4.3.1.19). Catalysed by threonine dehydratase: GL50803_0012108.
  L-Glutamate + L-Cysteine <=> gamma-L-Glutamyl-L-cysteine. ATP + L-Glutamate + L-Cysteine <=> ADP + Orthophosphate + gamma-L-Glutamyl-L-cysteine (R00894, EC 6.3.2.2). Catalysed by glutamate---cysteine ligase catalytic subunit: GL50803_0016001.
  N-Acetyl-alpha-D-galactosamine 1-phosphate <=> UDP-N-acetyl-D-galactosamine. UTP + N-Acetyl-alpha-D-galactosamine 1-phosphate <=> Diphosphate + UDP-N-acetyl-D-galactosamine (R10183, EC 2.7.7.83). Catalysed by UDP-N-acetylglucosamine/UDP-N-acetylgalactosamine diphosphorylase: GL50803_0016217.
  (S)-Malate <=> Pyruvate + CO2. (S)-Malate + NADP+ <=> Pyruvate + CO2 + NADPH + H+ (R00216, EC 1.1.1.40). Catalysed by malate dehydrogenase (oxaloacetate-decarboxylating)(NADP+): GL50803_0014285.
  sn-Glycerol 3-phosphate <=> 1-Acyl-sn-glycerol 3-phosphate. sn-Glycerol 3-phosphate + Acyl-CoA <=> 1-Acyl-sn-glycerol 3-phosphate + CoA (R00851, EC 2.3.1.15). Catalysed by glycerol-3-phosphate O-acyltransferase 3/4: GL50803_0014403.
  GMP <=> Guanosine. GMP + H2O <=> Guanosine + Orthophosphate (R01227, EC 3.1.3.5). Catalysed by 5'-nucleotidase: GL50803_00678.
  Phenylpyruvate <=> L-Phenylalanine. L-Phenylalanine + 2-Oxoglutarate <=> Phenylpyruvate + L-Glutamate (R00694, EC 2.6.1.1). Catalysed by aspartate aminotransferase, cytoplasmic: GL50803_0091056.
  Ethanolamine <=> Ethanolamine phosphate. ATP + Ethanolamine <=> ADP + Ethanolamine phosphate (R01468, EC 2.7.1.82). Catalysed by ethanolamine kinase: GL50803_004596.
